ATP-driven transport in Burkholderia cepacia ATCC 25416 UCB 717
Subsystem of EMBL GEMs Burkholderia cepacia ATCC 25416 UCB 717, a genome-scale metabolic model of Burkholderia cepacia ATCC 25416 UCB 717. It holds 3 reactions and 9 genes.
The model file names no subsystems; reactions are grouped by the subsystem or pathway that their identifiers have in BiGG, VMH, KEGG or MetaCyc, so a group may be only a fragment of its pathway.

1. L-arginine transport via ABC system, EC 3.6.3.21
   ATP [cytosol] + H2O [cytosol] + L-Arginine [extracellular space] -> ADP [cytosol] + L-Arginine [cytosol] + H+ [cytosol] + Phosphate [cytosol]
   Genes: BURCE16_RS13155 and WP_021163192.1 and WP_027786760.1 and WP_027786761.1

2. L-lysine transport via ABC system, EC 3.6.3.21
   ATP [cytosol] + H2O [cytosol] + L-Lysine [extracellular space] -> ADP [cytosol] + H+ [cytosol] + L-Lysine [cytosol] + Phosphate [cytosol]
   Genes: BURCE16_RS13155 and WP_021163192.1 and WP_027786760.1 and WP_027786761.1

3. L-threonine transport via ABC system
   ATP [cytosol] + H2O [cytosol] + L-Threonine [extracellular space] -> ADP [cytosol] + H+ [cytosol] + Phosphate [cytosol] + L-Threonine [cytosol]
   Genes: BURCE16_RS17660 and livG and WP_027789673.1 and WP_027789674.1 and WP_027792437.1